Path2Models BMID000000140858: alpha-Linolenic acid metabolism
Organism: Schizosaccharomyces pombe (strain 972 / ATCC 24843)
2 reactions and 1 gene.
The model assigns no subsystems; reactions are grouped by the KEGG pathway of their KEGG reaction, so a group may be only a fragment of its pathway. Arrows are two-way because the pipeline did not curate directions.

1. R07859, EC 3.1.1.4
   alpha-linolenate + 1-acylglycerophosphocholine ⇌ a 1,2-diacyl-sn-glycero-3-phosphocholine + H2O  (intracellular)
   Genes: ptl3 [SPAC1A6_05c]

2. R07860, EC 3.1.1.32
   2-acylglycerophosphocholine + alpha-linolenate ⇌ a 1,2-diacyl-sn-glycero-3-phosphocholine + H2O  (intracellular)
   Genes: ptl3 [SPAC1A6_05c]